Pathway: Mismatch repair - Streptococcus suis YB51 (serotype 3)
KEGG pathway ssuy03430
Organism: Streptococcus suis YB51 (serotype 3) (Prokaryotes > Bacteria > Bacilli > Streptococcus)
Genes are placed on KEGG's reference pathway by orthology. The organism may not use every step.
Class: Genetic Information Processing > Replication and repair

[Genes]
- YB51_9710: DNA mismatch repair protein MutS [K03555]
- YB51_1125: Recombination inhibitory protein MutS2 [K07456]
- YB51_0310: DNA mismatch repair protein MutL [K03572]
- YB51_4360: ATP-dependent DNA helicase UvrD/PcrA [K03657; EC 5.6.2.4]
- YB51_7395: Exodeoxyribonuclease VII large subunit [K03601; EC 3.1.11.6]
- YB51_7390: Exodeoxyribonuclease VII small subunit [K03602; EC 3.1.11.6]
- YB51_3360: Single-stranded-DNA-specific exonuclease RecJ [K07462; EC 3.1.-.-]
- YB51_0735: tRNA-binding protein [K03111]
- YB51_2200: Single-stranded DNA-binding protein [K03111]
- YB51_8225: Single-stranded DNA-binding protein [K03111]
- YB51_6330: DNA polymerase III alpha subunit [K02337; EC 2.7.7.7]
- YB51_8860: DNA polymerase III alpha subunit [K03763; EC 2.7.7.7]
- YB51_0010: DNA polymerase III beta subunit [K02338; EC 2.7.7.7]
- YB51_7265: DNA polymerase III subunits gamma and tau [K02343; EC 2.7.7.7]
- YB51_6815: DNA polymerase III delta subunit [K02340; EC 2.7.7.7]
- YB51_4075: DNA polymerase III delta prime subunit [K02341; EC 2.7.7.7]
- YB51_5905: DNA ligase [K01972; EC 6.5.1.2]
- YB51_0170: Methyl-directed repair DNA adenine methylase [K06223; EC 2.1.1.72]
